Cardiolipin Biosynthesis CL(i-13:0/i-18:0/i-17:0/a-21:0) (SMP0059052, PW059989)

Organism: Homo sapiens
Category: Disease

Summary
Cardiolipin (CL) is an important component of the inner mitochondrial membrane where it constitutes about 20% of the total lipid composition. It is essential for the optimal function of numerous enzymes that are involved in mitochondrial energy metabolism. (Wikipedia) Cardiolipin biosynthesis occurs mainly in the mitochondria, but there also exists an alternative synthesis route for CDP-diacylglycerol that takes place in the endoplasmic reticulum. This second route may supplement this pathway. All membrane-localized enzymes are coloured dark green in the image. First, dihydroxyacetone phosphate (or glycerone phosphate) from glycolysis is used by the cytosolic enzyme glycerol-3-phosphate dehydrogenase [NAD(+)] to synthesize sn-glycerol 3-phosphate. Second, the mitochondrial outer membrane enzyme glycerol-3-phosphate acyltransferase esterifies an acyl-group to the sn-1 position of sn-glycerol 3-phosphate to form 1-acyl-sn-glycerol 3-phosphate (lysophosphatidic acid or LPA). Third, the enzyme 1-acyl-sn-glycerol-3-phosphate acyltransferase converts LPA into phosphatidic acid (PA or 1,2-diacyl-sn-glycerol 3-phosphate) by esterifying an acyl-group to the sn-2 position of the glycerol backbone. PA is then transferred to the inner mitochondrial membrane to continue cardiolipin synthesis. Fourth, magnesium-dependent phosphatidate cytidylyltransferase catalyzes the conversion of PA into CDP-diacylglycerol. Fifth, CDP-diacylglycerol--glycerol-3-phosphate 3-phosphatidyltransferase synthesizes phosphatidylglycerophosphate (PGP). Sixth, phosphatidylglycerophosphatase and protein-tyrosine phosphatase dephosphorylates PGP to form phosphatidylglycerol (PG). Last, cardiolipin synthase catalyzes the synthesis of cardiolipin by transferring a phosphatidyl group from a second CDP-diacylglycerol to PG. It requires a divalent metal cation cofactor. Newly synthesized cardiolipins undergo remodeling, a process carried out by the enzyme tafazzin. A mutated tafazzin gene disrupts this post-synthetic remodeling and causes Barth syndrome (BTHS), an X-linked human disease (PMID: 16973164). BTHS patients seem to lack acyl specificity and consequently, many potential cardiolipin species can exist (PMID: 16226238).

Steps
1. NADH + Dihydroxyacetone phosphate + Hydrogen Ion => NAD + Glycerol 3-phosphate; catalysed by Glycerol-3-phosphate dehydrogenase [NAD(+)], cytoplasmic (GPD1)
2. Isotridecanoyl-CoA + Glycerol 3-phosphate => Coenzyme A + LPA(i-13:0/0:0); catalysed by Glycerol-3-phosphate acyltransferase 1, mitochondrial (GPAM)
3. LPA(i-13:0/0:0) + Isooctadecanoyl-CoA => Coenzyme A + PA(i-13:0/i-18:0); catalysed by 1-acyl-sn-glycerol-3-phosphate acyltransferase epsilon (AGPAT5)
4. Cytidine triphosphate + PA(i-13:0/i-18:0) => CDP-DG(i-13:0/i-18:0) + Pyrophosphate; catalysed by Phosphatidate cytidylyltransferase 2 (CDS2); EC 2.7.7.41
5. CDP-DG(i-13:0/i-18:0) + Glycerol 3-phosphate => Cytidine monophosphate + PGP(i-13:0/i-18:0); catalysed by CDP-diacylglycerol--glycerol-3-phosphate 3-phosphatidyltransferase, mitochondrial (PGS1); EC 2.7.8.5
6. PGP(i-13:0/i-18:0) + Water => PG(i-13:0/i-18:0) + Phosphate; catalysed by Phosphatidylglycerophosphatase and protein-tyrosine phosphatase 1 (PTPMT1)
7. PG(i-13:0/i-18:0) + CDP-DG(i-17:0/a-21:0) => Cytidine monophosphate + CL(i-13:0/i-18:0/i-17:0/a-21:0); catalysed by Cardiolipin synthase (CRLS1)

Linked pathways
Glycolysis via Dihydroxyacetone phosphate

Proteins
Phosphatidate cytidylyltransferase 2 (CDS2, O95674); Cardiolipin synthase (CRLS1, Q9UJA2); CDP-diacylglycerol--glycerol-3-phosphate 3-phosphatidyltransferase, mitochondrial (PGS1, Q32NB8); Glycerol-3-phosphate acyltransferase 1, mitochondrial (GPAM, Q9HCL2); Glycerol-3-phosphate dehydrogenase [NAD(+)], cytoplasmic (GPD1, P21695); Phosphatidylglycerophosphatase and protein-tyrosine phosphatase 1 (PTPMT1, Q8WUK0); 1-acyl-sn-glycerol-3-phosphate acyltransferase epsilon (AGPAT5, Q9NUQ2)

Metabolites
CDP-DG(i-13:0/i-18:0); CDP-DG(i-17:0/a-21:0); CL(i-13:0/i-18:0/i-17:0/a-21:0); Coenzyme A; Cytidine monophosphate; Cytidine triphosphate; Dihydroxyacetone phosphate; Glycerol 3-phosphate; Hydrogen Ion; Isooctadecanoyl-CoA; Isotridecanoyl-CoA; LPA(i-13:0/0:0); NAD; NADH; PA(i-13:0/i-18:0); PG(i-13:0/i-18:0); PGP(i-13:0/i-18:0); Phosphate; Pyrophosphate; Water

References
PMID 16678169, PMID 21173190, PMID 22409430, PMID 18238778, PMID 16460752, PMID 24549054, PMID 7772607, PMID 14702039, PMID 17974005